BF (cumbof/muODE): pectin degradation II
Organism: an organism or community that the file does not name
4 reactions and 1 gene.

reaction | equation | compartment | EC | gene rule | PMID
rxn01080_c0: D-glucuronate aldose-ketose-isomerase | Glucuronate <-> D-Fructuronate | cytosol | 5.3.1.12 | CR626927_1_2308 | -
rxn15213_c0: D-glucuronate aldose-ketose-isomerase | beta-D-Glucuronic acid <-> D-Fructuronate | cytosol | 5.3.1.12 | CR626927_1_2308 | -
rxn01457_c0: D-Galacturonate aldose-ketose-isomerase | D-Galacturonate <-> D-Tagaturonate | cytosol | 5.3.1.12 | CR626927_1_2308 | -
rxn15293_c0: D-Galacturonate aldose-ketose-isomerase | galacturonate <-> D-Tagaturonate | cytosol | 5.3.1.12 | CR626927_1_2308 | -